Vitamin B12 metabolism in Streptococcus sanguinis SK36
Subsystem of AGORA2 Streptococcus sanguinis SK36, a genome-scale metabolic model of Streptococcus sanguinis SK36, version 2.01. It holds 32 reactions and 31 genes.

reaction | equation | compartment | EC | gene rule | PMID
CBIAT: Cobinamide adenyltransferase | ATP + Cobinamide + H+ <=> Adenosyl cobinamide + triphosphate(5-) | cytosol | 2.5.1.17 | - | -
ADOCBIK: Adenosyl cobinamide kinase | Adenosyl cobinamide + ATP => Adenosyl cobinamide phosphate + ADP + H+ | cytosol | 2.7.1.156 | g.1182.peg.1078 | -
ACBIPGT: Adenosyl cobinamide phosphate guanyltransferase | Adenosyl cobinamide phosphate + GTP + H+ => Adenosine-GDP-cobinamide + Diphosphate | cytosol | 2.7.1.156 | 388919.9.473_35.peg | -
ADOCBLS: Adenosylcobalamin 5-phosphate synthase | Adenosine-GDP-cobinamide + N1-(alpha-D-ribosyl)-5,6-dimethylbenzimidazole => Adenosylcobalamin + GMP + H+ | cytosol | 3.1.3.73 | 388919.9.474_37.peg | -
ADOCBIK2: Adenosyl cobinamide kinase (GTP) | Adenosyl cobinamide + GTP => Adenosyl cobinamide phosphate + GDP + H+ | cytosol | 2.7.1.156 | g.1182.peg.1078 | -
CPC5MT2: Precorrin-5 C1-methyltransferase, step 2 | S-Adenosyl-L-methionine + Cobalt-precorrin-5b => S-Adenosyl-L-homocysteine + cobalt-precorrin 6 | cytosol | - | 388919.9.451_13.peg | -
P1CM: S adenosyl L methionine precorrin 1 C methyltransferase | S-Adenosyl-L-methionine + Precorrin 1 <=> S-Adenosyl-L-homocysteine + dihydrosirohydrochlorin | cytosol | - | g.1182.peg.1837 | -
UPP3MT3: S adenosyl L methionine uroporphyrinogen III C methyltransferase | S-Adenosyl-L-methionine + Uroporphyrinogen III <=> S-Adenosyl-L-homocysteine + H+ + Precorrin 1 | cytosol | - | g.1182.peg.1837 | -
SHCHCC: sirohydrochlorin cobaltochelatase | Co2+ + dihydrosirohydrochlorin => cobalt-precorrin 2 + 3 H+ | cytosol | 4.99.1.3 | 388919.8.peg.425 | -
CPC2MT: precorrin-2 C20-methyltransferase | S-Adenosyl-L-methionine + cobalt-precorrin 2 => S-Adenosyl-L-homocysteine + cobalt-precorrin 3 + H+ | cytosol | 2.1.1.130 | 388919.9.460.peg | -
CPC3MT: precorrin-3B C17-methyltransferase | S-Adenosyl-L-methionine + cobalt-precorrin 3 => S-Adenosyl-L-homocysteine + cobalt-precorrin 4 | cytosol | 2.1.1.131 | 388919.9.455_9.peg or 388919.9.456_9.peg | -
SHCHD2: sirohydrochlorin dehydrogenase (NAD) | dihydrosirohydrochlorin + NAD+ => H+ + NADH + sirohydrochlorin | cytosol | 1.3.1.76, 2.1.1.107 | 388919.9.458_2.peg or 388919.9.467_1.peg | -
SHCHCC2: sirohydrochlorin cobaltochelatase, irreversible | Co2+ + sirohydrochlorin => cobalt-precorrin 2 + H+ | cytosol | 4.99.1.3 | 388919.9.459_3.peg | -
SHCHF: sirohydrochlorin ferrochelatase | Fe2+ + sirohydrochlorin => 3 H+ + Siroheme | cytosol | 2.1.1.107, 1.3.1.76, 4.99.1.4 | g.1182.peg.1307 | -
CPC6R: precorrin-6A reductase | cobalt-precorrin 6 + H+ + NADPH => cobalt-dihydro-precorrin 6 + NADP+ | cytosol | 1.3.1.54 | 388919.9.457_15.peg | -
CPC6MT: precorrin-6Y C5,15-methyltransferase (decarboxylating) | 2 S-Adenosyl-L-methionine + cobalt-dihydro-precorrin 6 => 2 S-Adenosyl-L-homocysteine + CO2 + cobalt-precorrin 8 + H+ | cytosol | 2.1.1.132 | 388919.9.452_21.peg | -
CPC8MM: precorrin-8X methylmutase | cobalt-precorrin 8 <=> Cobyrinate | cytosol | 5.4.1.2 | 388919.9.449_24.peg or 388919.9.450_24.peg | -
CYRDAS: Cob(II)yrinate a,c-diamide synthase (glutamine-hydrolysing) | 2 ATP + Cobyrinate + 2 L-glutamine + H2O => 2 ADP + Cob(II)yrinate a,c diamide + 2 L-glutamate + H+ + Diphosphate | cytosol | 6.3.1.- | 388919.9.447_27.peg | -
CYRDAR: cob(II)yrinic acid a,c-diamide reductase | 2 Cob(II)yrinate a,c diamide + NADH => 2 Cob(I)yrinate a,c diamide + H+ + NAD+ | cytosol | 1.16.8.1 | 388919.8.peg.432 or 388919.8.peg.462 or 388919.8.peg.487 | -
CYRDAAT: cob(I)yrinic acid a,c-diamide adenosyltransferase | ATP + Cob(I)yrinate a,c diamide + H+ => Adenosyl cobyrinate diamide + triphosphate(5-) | cytosol | 2.5.1.17 | 388919.9.466_31.peg or 388919.9.496_31.peg or 388919.9.521_31.peg | -
ADCYRS: adenosylcobyric acid synthase (glutamine-hydrolysing) | Adenosyl cobyrinate diamide + 4 ATP + 4 L-glutamine + 4 H2O => adenosyl-cobyric acid + 4 ADP + 4 L-glutamate + 4 H+ + 4 phosphate | cytosol | 6.3.5.10 | 388919.9.465.peg or 388919.9.766.peg | -
ADCPS1: adenosylcobinamide-phosphate synthase | adenosyl-cobyric acid + 1-Aminopropan-2-ol + ATP => Adenosyl cobinamide + ADP + H+ + phosphate | cytosol | 6.3.1.10 | 388919.9.473_35.peg | -
ADCPS2: adenosylcobinamide-phosphate synthase | adenosyl-cobyric acid + D-1-Aminopropan-2-ol O-phosphate + ATP => Adenosyl cobinamide phosphate + ADP + H+ + phosphate | cytosol | 6.3.1.10 | 388919.9.448.peg | -
PC17M: precorrin-3B C17-methyltransferase | S-Adenosyl-L-methionine + Precorrin 3B => S-Adenosyl-L-homocysteine + 3 H+ + Precorrin 4 | cytosol | 2.1.1.131 | 388919.9.455_9.peg or 388919.9.456_9.peg | -
PC11M: precorrin-4 C11-methyltransferase | S-Adenosyl-L-methionine + Precorrin 4 => S-Adenosyl-L-homocysteine + H+ + Precorrin 5 | cytosol | 2.1.1.133 | 388919.9.454.peg | -
PC6AR: precorrin-6A reductase | H+ + NADPH + Precorrin 6A => NADP+ + Precorrin 6B | cytosol | 1.3.1.54 | 388919.9.457_15.peg | -
PC6YM: precorrin-6Y C5,15-methyltransferase (decarboxylating) | 2 S-Adenosyl-L-methionine + Precorrin 6B => 2 S-Adenosyl-L-homocysteine + CO2 + 2 H+ + Precorrin 8 | cytosol | 2.1.1.132 | 388919.9.453_17.peg | -
PC8XM: precorrin-8X methylmutase | H+ + Precorrin 8 => Hydrogenobyrinate | cytosol | 5.4.1.2 | 388919.9.449_24.peg or 388919.9.450_24.peg | -
R05224: Hydrogenobyrinate  <=> Hydrogenobyrinate a,c diamide | 2 ATP + 2 L-glutamine + H2O + Hydrogenobyrinate => 2 ADP + 2 L-glutamate + H+ + Hydrogenobyrinate a,c diamide + Diphosphate | cytosol | 6.3.5.9, 6.3.5.11 | 388919.9.447_27.peg | -
PPPGO3: protoporphyrinogen oxidase (anaerobic) | 3 Fumarate + Protoporphyrinogen IX => Protoporphyrin + 3 Succinate | cytosol | 1.3.3.4 | - | -
RZ5PP: alpha-ribazole 5-phosphate phosphatase | N1-(5-Phospho-alpha-D-ribosyl)-5,6-dimethylbenzimidazole + H2O => phosphate + N1-(alpha-D-ribosyl)-5,6-dimethylbenzimidazole | cytosol | 3.1.3.- | g.1182.peg.1156 | -
THRPD: threonine-phosphate decarboxylase | H+ + L-Threonine O-3-phosphate => D-1-Aminopropan-2-ol O-phosphate + CO2 | cytosol | 4.1.1.81 | 388919.9.493.peg | -